tullyi_protein (tomstoten/bionetwork_project): Glycerophospholipid metabolism
Organism: an organism or community that the file does not name
5 reactions and 4 genes.
The model file names no subsystems; reactions are grouped by the subsystem or pathway that their identifiers have in BiGG, VMH, KEGG or MetaCyc, so a group may be only a fragment of its pathway.
The model names genes by KEGG entries, such as mgz:GCW_00075. These are probably homologs, not this organism's own genes.

reaction | equation | compartment | EC | gene rule | PMID
rxn28327_c: RXN-6841 | FAD + Glycerol-3-phosphate ⇌ FADH2 + Glycerone-phosphate | cytosol | 1.1.5.3, 1.1.99.5 | mgz:GCW_00075 | -
rxn37873_c: 1.1.1.8-RXN | NAD + Glycerol-3-phosphate ⇌ NADH + H+ + Glycerone-phosphate | cytosol | 1.1.1.8, 1.1.1.94 | mgf:MGF_4048 | -
rxn31786_c: Glycerol-3-Phosphate Dehydrogenase (Nad(P)+)-(Nadp) | NADP + Glycerol-3-phosphate ⇌ NADPH + H+ + Glycerone-phosphate | cytosol | 1.1.1.94 | mgf:MGF_4048 | -
rxn06043_c: CTP:phosphatidate cytidyltransferase | CTP + 1,2-diacyl-sn-glycerol 3-phosphate ⇌ PPi + CDP-diacylglycerol | cytosol | 2.7.7.41 | mga:MGA_0785 | -
rxn06045_c: CDPdiacylglycerol:sn-glycerol-3-phosphate 3-phosphatidyltransferase | CDP-diacylglycerol + Glycerol-3-phosphate ⇌ Phosphatidylglycerophosphate + CMP + H+ | cytosol | 2.7.8.5 | mgf:MGF_4290 | -

Genes: mgf:MGF_4290, mgz:GCW_00075, mgf:MGF_4048, mga:MGA_0785